A KEGG organism pathway
Organism: Xanthomonas sp. ISO98C4 (Prokaryotes > Bacteria > other Gammaproteobacteria > Xanthomonas)
The steps and any description are KEGG's general ones. This genome's genes are matched to them by orthology.
Only part of this genome's gene assignments is listed here.

## Reaction sequence 1
1. UDP-glucose => UDP-glucuronate. UDP-glucose + H2O + 2 NAD+ <=> UDP-glucuronate + 2 NADH + 2 H+ (R00286, EC 1.1.1.22). Catalysed by UDPglucose 6-dehydrogenase: AC801_17960.
2. UDP-glucuronate <=> UDP-D-galacturonate (R01385, EC 5.1.3.6). Catalysed by UDP-glucuronate 4-epimerase: AC801_19505.

## Further reactions
  L-Gulonate <=> L-Gulono-1,4-lactone. L-Gulono-1,4-lactone + H2O <=> L-Gulonate (R02933, EC 3.1.1.17). Catalysed by gluconolactonase: AC801_02645, AC801_21175.
  D-Glucuronolactone <=> D-Glucarate. D-Glucuronolactone + NAD+ + 2 H2O <=> D-Glucarate + NADH + H+ (R02957, EC 1.2.1.3). Catalysed by aldehyde dehydrogenase (NAD+): AC801_21135.
  2,5-Dioxopentanoate <=> 2-Oxoglutarate. 2,5-Dioxopentanoate + NADP+ + H2O <=> 2-Oxoglutarate + NADPH + H+ (R00264, EC 1.2.1.3). Catalysed by aldehyde dehydrogenase (NAD+): AC801_21135.

The pathway described above: Ascorbate and aldarate metabolism - Xanthomonas sp. ISO98C4
KEGG pathway xan00053
Class: Metabolism > Carbohydrate metabolism

## Modules complete in this genome
  UDP-GlcA/GalA biosynthesis, UDP-Glc => UDP-GlcA => UDP-GalA (M00999)
